AUG15_reduced_model_CF_ZeLa_P6_Bio146 (LewisLabUCSD/iCHO3K), a genome-scale metabolic model of an organism or community that the file does not name: subsystems with one or two reactions

METHIONINE METABOLISM
1. GAUGE-R00648
   proton + h2o + o2 + l-methionine <=> ammonium + hydrogen peroxide + 4-methylthio-2-oxobutanoate  (cytosol)
   Genes: LOC100753207 or Znf692 or Il4i1

PENTOSE AND GLUCURONATE INTERCONVERSIONS
1. ribitol 5-phosphate dehydrogenase (RBT5PDH)
   proton + nicotinamide adenine dinucleotide - reduced + d-ribulose 5-phosphate(2-) <=> nicotinamide adenine dinucleotide + d-ribitol 5-phosphate  (cytosol)
2. xylitol reductase (XYLR), EC 1.1.1.21, 1.1.1.307
   nicotinamide adenine dinucleotide phosphate + xylitol c5h12o5 => proton + nicotinamide adenine dinucleotide phosphate - reduced + aldehydo-d-xylose  (cytosol)
   Genes: Akr1b1 or Akr1b8

GLYCAN AND GLYCOSAMINOGLYCAN METABOLISM
1. Hyaluronidase (HYAL)
   4 h2o + hyaluronan => 2 n-acetyl-d-glucosamine + 2 d-glucuronate  (lysosome)
   Genes: Hyal4 or Hyal3 or Hyal2 or Hyal1
2. Hyaluronidase, extracellular (HYALe)
   4 h2o + hyaluronan => 2 n-acetyl-d-glucosamine + 2 d-glucuronate  (extracellular space)
   Genes: Hyal4 or Hyal3 or Hyal2 or Hyal1

THIAMINE METABOLISM
1. thiamine-triphosphatase (THMTP), EC 3.6.1.28
   h2o + thiamin triphosphate c12h16n4o10p3s => proton + phosphate + thiamine diphosphate  (cytosol)
   Genes: Thtpa
2. thiamine-diphosphate kinase (TMDPPK), EC 2.7.4.15, 2.7.6.2
   atp c10h12n5o13p3 + thiamine diphosphate => adp c10h12n5o10p2 + thiamin triphosphate c12h16n4o10p3s  (cytosol)

ASCORBATE AND ALDARATE METABOLISM
1. dehydroascorbate reductase (DASCBR)
   nicotinamide adenine dinucleotide phosphate - reduced + dehydroascorbate => nicotinamide adenine dinucleotide phosphate + l-ascorbate  (cytosol)
   Genes: Glrx or Glrx2 or Gsto1
2. Glutathione dehydrogenase (dehydroascorbate reductase) (GTHDH), EC 1.8.5.1
   2 reduced glutathione + dehydroascorbate => oxidized glutathione + l-ascorbate  (cytosol)
   Genes: Gsto1

BUTANOATE METABOLISM
1. Butanoyl-CoA:oxygen 2-oxidoreductase (ACOAD1fm), EC 1.3.3.6, 1.3.8.1, 1.3.8.7
   flavin adenine dinucleotide oxidized + butanoyl-coa => flavin adenine dinucleotide reduced + crotonoyl-coa  (mitochondrion)
   Genes: Acads or Acadm or Acadsb or Acad11 or Acad9
2. (R)-3-Hydroxybutanoate:NAD+ oxidoreductase (BDHm), EC 1.1.1.30
   nicotinamide adenine dinucleotide + (r)-3-hydroxybutanoate <=> proton + nicotinamide adenine dinucleotide - reduced + acetoacetate  (mitochondrion)
   Genes: Bdh1 or Bdh1

ANDROGEN AND ESTROGEN SYNTHESIS AND METABOLISM
1. GapFill-R04681
   nicotinamide adenine dinucleotide + estriol c <=> proton + nicotinamide adenine dinucleotide - reduced + 16alpha-hydroxyestrone  (cytosol)
   Genes: Hsd17b1 or Hsd17b12 or Hsd17b2 or LOC100762147 or Hsd17b8 or Hsd17b7
2. RE2235 (RE2235C), EC 1.14.13.-, 1.14.14.1
   proton + o2 + nicotinamide adenine dinucleotide phosphate - reduced + estrone cytosol => h2o + nicotinamide adenine dinucleotide phosphate + 16alpha-hydroxyestrone  (cytosol)
   Genes: LOC100751269

AMINO ACID DERIVATIVE
1. N-(omega)-Hydroxyarginine,NADPH:oxygen oxidoreductase (nitric-oxide-forming) (NWHARGOR)
   o2 + 2 n-(omega)-hydroxyarginine <=> 2 l-citrulline + 2 nitric oxide  (cytosol)
   Genes: LOC100752211 or LOC103158988 or LOC100773531

CYSTEINE METABOLISM
1. 3-mercaptopyruvate sulfurtransferase (r0595)
   proton + sulfite + mercaptopyruvate => pyruvate + hydroxidodioxidosulfidosulfate(1-)  (cytosol)
   Genes: Mpst

SELENOAMINO ACID METABOLISM
1. GapFill-R03599
   ferrocytochrome c [mitochondrion] + selenocysteine [cytosol] <=> l-alanine [cytosol] + ferricytochrome c [mitochondrion] + selenide [cytosol]
2. selenocysteine lyase (SELCYSLY2)
   pyridoxine 5'-phosphate + selenocysteine => proton + l-alanine + pyridoxal 5'-phosphate + selenide  (cytosol)
   Genes: Scly

CYTOCHROME METABOLISM
1. Fatty acid omega-hydroxylase (FAH1)
   proton + o2 + nicotinamide adenine dinucleotide phosphate - reduced + dodecanoate (n-c12:0) => h2o + nicotinamide adenine dinucleotide phosphate + omega hydroxy dodecanoate (n-c12:0)  (cytosol)
   Genes: (LOC100767149 or LOC100767921 or LOC100768211 or LOC100768783 or LOC100769255 or LOC100755384 or LOC100773614 or LOC100750743) and Por
2. Fatty acid omega-hydroxylase (FAH2)
   proton + o2 + nicotinamide adenine dinucleotide phosphate - reduced + tetradecanoate (n-c14:0) => h2o + nicotinamide adenine dinucleotide phosphate + omega hydroxy tetradecanoate (n-c14:0)  (cytosol)
   Genes: LOC100767149 or LOC100767921 or LOC100768211 or LOC100768783 or LOC100750743

PROTEIN DEGRADATION
1. Protein Degradation (r1356)
   349 atp c10h12n5o13p3 + 349 h2o + apotransferin => 27 l-argininium(1+) + 45 l-aspartate(1-) + 34 l-asparagine + 17 l-glutamine + 42 l-glutamate(1-) + 61 l-alanine + 349 phosphate + 32 l-proline + 10 l-methionine + 19 l-histidine + 349 adp c10h12n5o10p2 + 41 l-serine + 52 glycine + 30 l-threonine + 40 l-cysteine + 15 l-isoleucine + 65 l-leucine + 58 l-lysinium(1+) + 28 l-phenylalanine + 8 l-tryptophan + 26 l-tyrosine + 48 l-valine  (cytosol)
2. Protein Degradation (r1359)
   43 h2o + 43 atp c10h12n5o13p3 + mitoapo-acp => 3 l-alanine + 3 glycine + l-asparagine + 13 l-aspartate(1-) + 9 l-glutamate(1-) + l-argininium(1+) + 5 l-proline + 43 adp c10h12n5o10p2 + 43 phosphate + 3 l-glutamine + 3 l-serine + l-threonine + l-cysteine + 5 l-methionine + 3 l-phenylalanine + 4 l-tyrosine + 8 l-isoleucine + 10 l-leucine + 7 l-lysinium(1+) + 6 l-valine + l-histidine  (mitochondrion)

FATTY ACID OXIDATION
1. Beta oxidation of long chain fatty acid (odd chain) (FAOXC150130m)
   h2o + coenzyme a + nicotinamide adenine dinucleotide + flavin adenine dinucleotide oxidized + pentadecanoyl coenzyme a => acetyl-coa + proton + nicotinamide adenine dinucleotide - reduced + flavin adenine dinucleotide reduced + c13:0 fatty acyl-coa  (mitochondrion)
   Genes: Acadvl and Hadha and Hadhb